One subsystem of MGYG000311145.gff (ParkinsonLab/ChickenGIT_modeling), a genome-scale metabolic model of an organism or community that the file does not name: 11 reactions and 3 genes.

1. 2-phospho-D-glycerate hydro-lyase (phosphoenolpyruvate-forming), EC 4.2.1.11
   2-Phospho-D-glycerate <-> H2O + Phosphoenolpyruvate  (cytosol)
   Genes: MGYG000311145_19_17759_19027

2. ATP:pyruvate 2-O-phosphotransferase, EC 2.7.1.40
   ADP + H+ + Phosphoenolpyruvate -> ATP + Pyruvate  (cytosol)
   Genes: MGYG000311145_15_3979_2594

3. GTP:pyruvate 2-O-phosphotransferase, EC 2.7.1.40
   H+ + Phosphoenolpyruvate + GDP -> Pyruvate + GTP  (cytosol)
   Genes: MGYG000311145_15_3979_2594

4. CTP:pyruvate 2-O-phosphotransferase, EC 2.7.1.40
   H+ + Phosphoenolpyruvate + CDP -> Pyruvate + CTP  (cytosol)
   Genes: MGYG000311145_15_3979_2594

5. UTP:pyruvate 2-O-phosphotransferase, EC 2.7.1.40
   H+ + Phosphoenolpyruvate + UDP -> Pyruvate + UTP  (cytosol)
   Genes: MGYG000311145_15_3979_2594

6. ITP:pyruvate 2-O-phosphotransferase, EC 2.7.1.40
   H+ + Phosphoenolpyruvate + IDP -> Pyruvate + ITP  (cytosol)
   Genes: MGYG000311145_15_3979_2594

7. dATP:pyruvate 2-O-phosphotransferase, EC 2.7.1.40
   H+ + Phosphoenolpyruvate + dADP -> Pyruvate + dATP  (cytosol)
   Genes: MGYG000311145_15_3979_2594

8. dGTP:pyruvate 2-O-phosphotransferase, EC 2.7.1.40
   H+ + Phosphoenolpyruvate + dGDP -> Pyruvate + dGTP  (cytosol)
   Genes: MGYG000311145_15_3979_2594

9. NTP:pyruvate O2-phosphotransferase, EC 2.7.1.40
   H+ + Phosphoenolpyruvate + NDP -> Pyruvate + NTP  (cytosol)
   Genes: MGYG000311145_15_3979_2594

10. 2-Phospho-D-glycerate 2,3-phosphomutase, EC 5.4.2.12
   2-Phospho-D-glycerate <-> 3-Phosphoglycerate  (cytosol)
   Genes: MGYG000311145_1_60204_58828

11. 3-Phospho-D-erythronate hydro-lyase, EC 4.2.1.11
   3-Phospho-D-erythronate <-> H2O + Phosphoenol-4-deoxy-3-tetrulosonate  (cytosol)
   Genes: MGYG000311145_19_17759_19027

Subsystem: Entner-Doudoroff pathway III (semi-phosphorylative)